One subsystem of Aliivibrio_sp_A11_bc57_testmultiplegenomes (TheMEMOLab/SalmonMicrobialGenomeAtlas_SMGA), a genome-scale metabolic model of an organism or community that the file does not name: 11 reactions and 8 genes.

1. dihydrodipicolinate synthase
   L-Aspartate 4-semialdehyde + Pyruvate → 2,3-Dihydrodipicolinate + 2 Water + proton  (cytosol)
   Genes: Aliivibrio_sp._A11_bc57__testmultiplegenomes.RAST.CDS.86

2. dihydrodipicolinate reductase (NADPH), EC 1.3.1.26
   2,3-Dihydrodipicolinate + proton + Nicotinamide adenine dinucleotide phosphate - reduced → Nicotinamide adenine dinucleotide phosphate + 2,3,4,5-Tetrahydrodipicolinate  (cytosol)
   Genes: Aliivibrio_sp._A11_bc57__testmultiplegenomes.RAST.CDS.1781

3. 2,3,4,5-Tetrahydrodipicolinate:NAD+ oxidoreductase
   Nicotinamide adenine dinucleotide + 2,3,4,5-Tetrahydrodipicolinate ⇌ 2,3-Dihydrodipicolinate + proton + Nicotinamide adenine dinucleotide - reduced  (cytosol)
   Genes: Aliivibrio_sp._A11_bc57__testmultiplegenomes.RAST.CDS.1781

4. tetrahydrodipicolinate succinylase, EC 2.3.1.117
   Water + Succinyl-CoA + 2,3,4,5-Tetrahydrodipicolinate → Coenzyme A + N-Succinyl-2-L-amino-6-oxoheptanedioate  (cytosol)
   Genes: Aliivibrio_sp._A11_bc57__testmultiplegenomes.RAST.CDS.1675

5. succinyldiaminopimelate transaminase, EC 2.6.1.17
   2-Oxoglutarate + N-Succinyl-LL-2,6-diaminoheptanedioate ⇌ L-glutamate + N-Succinyl-2-L-amino-6-oxoheptanedioate  (cytosol)

6. L-2-Amino-6-oxopimelate conversion to 2,3,4,5-Tetrahydrodipicolinate (spontaneous)
   L-2-Amino-6-oxopimelate → Water + proton + 2,3,4,5-Tetrahydrodipicolinate  (cytosol)

7. succinyl-diaminopimelate desuccinylase, EC 3.5.1.18
   Water + N-Succinyl-LL-2,6-diaminoheptanedioate → LL-2,6-Diaminoheptanedioate + Succinate  (cytosol)
   Genes: Aliivibrio_sp._A11_bc57__testmultiplegenomes.RAST.CDS.90

8. diaminopimelate epimerase, EC 5.1.1.7
   LL-2,6-Diaminoheptanedioate ⇌ meso-2,6-Diaminoheptanedioate  (cytosol)
   Genes: Aliivibrio_sp._A11_bc57__testmultiplegenomes.RAST.CDS.2340

9. diaminopimelate decarboxylase, EC 4.1.1.20
   meso-2,6-Diaminoheptanedioate + proton → Carbon dioxide + L-lysine  (cytosol)
   Genes: Aliivibrio_sp._A11_bc57__testmultiplegenomes.RAST.CDS.2339

10. Lysine 2,3-aminomutase (EC 5.4.3.2)
   L-lysine ⇌ (3S)-3,6-Diaminohexanoate  (cytosol)
   Genes: Aliivibrio_sp._A11_bc57__testmultiplegenomes.RAST.CDS.2477

11. lysine decarboxylase, EC 4.1.1.18
   proton + L-lysine → 1,5-Diaminopentane + Carbon dioxide  (cytosol)
   Genes: Aliivibrio_sp._A11_bc57__testmultiplegenomes.RAST.CDS.2755

Subsystem: Lysine metabolism